Metabolic pathways - Auricularia subglabra (part 2 of 9)
KEGG pathway adl01100
Organism: Auricularia subglabra (Eukaryotes > Fungi > Basidiomycetes > Agaricomycetes)
Derived from the reference map by orthology, which does not show that the pathway is active here.

[Shikimate pathway, phosphoenolpyruvate + erythrose-4P => chorismate (module M00022, complete in this genome)]
3. 3-Dehydroquinate <=> 3-Dehydroshikimate. 3-Dehydroquinate <=> 3-Dehydroshikimate + H2O (R03084, EC 4.2.1.10). Catalysed by pentafunctional AROM polypeptide: AURDEDRAFT_186785.
4. 3-Dehydroshikimate <=> Shikimate. Shikimate + NADP+ <=> 3-Dehydroshikimate + NADPH + H+ (R02413, EC 1.1.1.25). Catalysed by pentafunctional AROM polypeptide: AURDEDRAFT_186785.
5. Shikimate <=> Shikimate 3-phosphate. ATP + Shikimate <=> ADP + Shikimate 3-phosphate (R02412, EC 2.7.1.71). Catalysed by pentafunctional AROM polypeptide: AURDEDRAFT_186785.
6. Shikimate 3-phosphate <=> 5-O-(1-Carboxyvinyl)-3-phosphoshikimate. Phosphoenolpyruvate + Shikimate 3-phosphate <=> Orthophosphate + 5-O-(1-Carboxyvinyl)-3-phosphoshikimate (R03460, EC 2.5.1.19). Catalysed by pentafunctional AROM polypeptide: AURDEDRAFT_186785.
7. 5-O-(1-Carboxyvinyl)-3-phosphoshikimate <=> Chorismate. 5-O-(1-Carboxyvinyl)-3-phosphoshikimate <=> Chorismate + Orthophosphate (R01714, EC 4.2.3.5). Catalysed by chorismate synthase: AURDEDRAFT_109710.

[Ubiquinone biosynthesis, eukaryotes, 4-hydroxybenzoate + polyprenyl-PP => ubiquinone (module M00128, complete in this genome)]
1. 4-Hydroxybenzoate + all-trans-Polyprenyl diphosphate <=> 4-Hydroxy-3-polyprenylbenzoate. all-trans-Polyprenyl diphosphate + 4-Hydroxybenzoate <=> 4-Hydroxy-3-polyprenylbenzoate + Diphosphate (R05000, EC 2.5.1.39). Catalysed by 4-hydroxybenzoate polyprenyltransferase: AURDEDRAFT_115171, AURDEDRAFT_143723, AURDEDRAFT_80821.
2. 4-Hydroxy-3-polyprenylbenzoate <=> 3,4-Dihydroxy-5-polyprenylbenzoate. 4-Hydroxy-3-polyprenylbenzoate + 2 Reduced [2Fe-2S] ferredoxin + Oxygen + 2 H+ <=> 3,4-Dihydroxy-5-polyprenylbenzoate + 2 Oxidized [2Fe-2S] ferredoxin + H2O (R08770, EC 1.14.15.45). Catalysed by 4-hydroxy-3-polyprenylbenzoate 5-hydroxylase / 2-methoxy-6-polyprenylphenol 4-hydroxylase: AURDEDRAFT_88534.
3. 3,4-Dihydroxy-5-polyprenylbenzoate <=> 3-Methoxy-4-hydroxy-5-polyprenylbenzoate. 3,4-Dihydroxy-5-polyprenylbenzoate + S-Adenosyl-L-methionine <=> 3-Methoxy-4-hydroxy-5-polyprenylbenzoate + S-Adenosyl-L-homocysteine (R08771, EC 2.1.1.114). Catalysed by polyprenyldihydroxybenzoate methyltransferase / 3-demethylubiquinol 3-O-methyltransferase: AURDEDRAFT_183713.
4. 3-Methoxy-4-hydroxy-5-polyprenylbenzoate <=> 2-Polyprenyl-6-methoxyphenol. 3-Methoxy-4-hydroxy-5-polyprenylbenzoate <=> 2-Polyprenyl-6-methoxyphenol + CO2 (R08772, EC 4.1.1.130). Catalysed by 4-hydroxy-3-methoxy-5-polyprenylbenzoate decarboxylase: AURDEDRAFT_113881.
5. 2-Polyprenyl-6-methoxyphenol <=> 2-Methoxy-6-all-trans-polyprenyl-1,4-benzoquinol. 2-Polyprenyl-6-methoxyphenol + 2 Reduced [2Fe-2S] ferredoxin + Oxygen + 2 H+ <=> 2-Methoxy-6-all-trans-polyprenyl-1,4-benzoquinol + 2 Oxidized [2Fe-2S] ferredoxin + H2O (R13426, EC 1.14.15.46). Catalysed by 4-hydroxy-3-polyprenylbenzoate 5-hydroxylase / 2-methoxy-6-polyprenylphenol 4-hydroxylase: AURDEDRAFT_88534.
6. 2-Methoxy-6-all-trans-polyprenyl-1,4-benzoquinol <=> 5-Methoxy-2-methyl-3-(all-trans-polyprenyl)benzene-1,4-diol. S-Adenosyl-L-methionine + 2-Methoxy-6-all-trans-polyprenyl-1,4-benzoquinol <=> S-Adenosyl-L-homocysteine + 5-Methoxy-2-methyl-3-(all-trans-polyprenyl)benzene-1,4-diol (R09737, EC 2.1.1.201). Catalysed by 2-methoxy-6-polyprenyl-1,4-benzoquinol methylase: AURDEDRAFT_116007.
7. 5-Methoxy-2-methyl-3-(all-trans-polyprenyl)benzene-1,4-diol => 2-Polyprenyl-3-methyl-6-methoxy-1,4-benzoquinone. Reaction R13456. No gene is listed for this step.
8. 2-Polyprenyl-3-methyl-6-methoxy-1,4-benzoquinone <=> 2-Polyprenyl-3-methyl-5-hydroxy-6-methoxy-1,4-benzoquinone. 2-Polyprenyl-3-methyl-6-methoxy-1,4-benzoquinone + NADH + Oxygen <=> 2-Polyprenyl-3-methyl-5-hydroxy-6-methoxy-1,4-benzoquinone + NAD+ + H2O (R13408, EC 1.14.13.253). Catalysed by 3-demethoxyubiquinone 3-hydroxylase (NADH): AURDEDRAFT_111019.
9. 2-Polyprenyl-3-methyl-5-hydroxy-6-methoxy-1,4-benzoquinone <=> Ubiquinone. 2-Polyprenyl-3-methyl-5-hydroxy-6-methoxy-1,4-benzoquinone + S-Adenosyl-L-methionine <=> Ubiquinone + S-Adenosyl-L-homocysteine (R08781, EC 2.1.1.64). Catalysed by polyprenyldihydroxybenzoate methyltransferase / 3-demethylubiquinol 3-O-methyltransferase: AURDEDRAFT_183713.

[Tryptophan biosynthesis, chorismate => tryptophan (module M00023, complete in this genome)]
1. Chorismate <=> Anthranilate. Chorismate + Ammonia <=> Anthranilate + Pyruvate + H2O (R00985, EC 4.1.3.27). Catalysed by anthranilate synthase component I: AURDEDRAFT_110840; anthranilate synthase / indole-3-glycerol phosphate synthase / phosphoribosylanthranilate isomerase: AURDEDRAFT_113540. Alternatively: Chorismate + L-Glutamine <=> Anthranilate + Pyruvate + L-Glutamate (R00986, EC 4.1.3.27). Catalysed by anthranilate synthase component I: AURDEDRAFT_110840; anthranilate synthase / indole-3-glycerol phosphate synthase / phosphoribosylanthranilate isomerase: AURDEDRAFT_113540.
2. Anthranilate <=> N-(5-Phospho-D-ribosyl)anthranilate. N-(5-Phospho-D-ribosyl)anthranilate + Diphosphate <=> Anthranilate + 5-Phospho-alpha-D-ribose 1-diphosphate (R01073, EC 2.4.2.18). Catalysed by anthranilate phosphoribosyltransferase: AURDEDRAFT_116220.
3. N-(5-Phospho-D-ribosyl)anthranilate <=> 1-(2-Carboxyphenylamino)-1-deoxy-D-ribulose 5-phosphate (R03509, EC 5.3.1.24). Catalysed by anthranilate synthase / indole-3-glycerol phosphate synthase / phosphoribosylanthranilate isomerase: AURDEDRAFT_113540.
4. 1-(2-Carboxyphenylamino)-1-deoxy-D-ribulose 5-phosphate <=> Indoleglycerol phosphate. 1-(2-Carboxyphenylamino)-1-deoxy-D-ribulose 5-phosphate <=> Indoleglycerol phosphate + CO2 + H2O (R03508, EC 4.1.1.48). Catalysed by anthranilate synthase / indole-3-glycerol phosphate synthase / phosphoribosylanthranilate isomerase: AURDEDRAFT_113540.
5. Indoleglycerol phosphate <=> L-Tryptophan. L-Serine + Indoleglycerol phosphate <=> L-Tryptophan + D-Glyceraldehyde 3-phosphate + H2O (R02722, EC 4.2.1.20). Catalysed by tryptophan synthase: AURDEDRAFT_145185.

[Glyoxylate cycle (module M00012, complete in this genome)]
1. Acetyl-CoA + Oxaloacetate <=> Citrate. Reaction R00351 (AURDEDRAFT_110786, AURDEDRAFT_112753, AURDEDRAFT_116705, AURDEDRAFT_88022), as in step 1 of module M00009.
2. Citrate <=> cis-Aconitate. Reaction R01325 (AURDEDRAFT_114473), as in step 2 of module M00009.
3. cis-Aconitate <=> Isocitrate. Reaction R01900 (AURDEDRAFT_114473), as in step 2 of module M00009.
4. Isocitrate <=> Glyoxylate. Isocitrate <=> Succinate + Glyoxylate (R00479, EC 4.1.3.1). Catalysed by isocitrate/methylisocitrate lyase: AURDEDRAFT_111648, AURDEDRAFT_116065.
5. Acetyl-CoA + Glyoxylate <=> (S)-Malate. (S)-Malate + CoA <=> Acetyl-CoA + H2O + Glyoxylate (R00472, EC 2.3.3.9). Catalysed by malate synthase: AURDEDRAFT_111151, AURDEDRAFT_115689.
6. (S)-Malate <=> Oxaloacetate. Reaction R00342 (AURDEDRAFT_117202, AURDEDRAFT_174727), as in step 10 of module M00009.

[Malonate semialdehyde pathway, propanoyl-CoA => acetyl-CoA (module M00013, complete in this genome)]
1. Propanoyl-CoA <=> Propenoyl-CoA. Propanoyl-CoA + Oxygen <=> Propenoyl-CoA + Hydrogen peroxide (R12356, EC 1.3.3.6). Catalysed by acyl-CoA oxidase: AURDEDRAFT_126490, AURDEDRAFT_142427, AURDEDRAFT_92585, AURDEDRAFT_99960.
2. Propenoyl-CoA <=> 3-Hydroxypropionyl-CoA. 3-Hydroxypropionyl-CoA <=> Propenoyl-CoA + H2O (R03045, EC 4.2.1.17, 4.2.1.-). Catalysed by enoyl-CoA hydratase: AURDEDRAFT_143741, AURDEDRAFT_89455; multifunctional beta-oxidation protein: AURDEDRAFT_107122, AURDEDRAFT_116025, AURDEDRAFT_152905, AURDEDRAFT_161278, AURDEDRAFT_89607, AURDEDRAFT_91281.
3. 3-Hydroxypropionyl-CoA <=> 3-Hydroxypropanoate. 3-Hydroxypropanoate + CoA <=> 3-Hydroxypropionyl-CoA + H2O (R03158, EC 3.1.2.4). Catalysed by 3-hydroxyisobutyryl-CoA hydrolase: AURDEDRAFT_110883.
4. 3-Hydroxypropanoate <=> 3-Oxopropanoate. 3-Hydroxypropanoate + NAD+ <=> 3-Oxopropanoate + NADH + H+ (R01608, EC 1.1.1.59). Catalysed by 3-hydroxyisobutyrate/3-hydroxypropionate dehydrogenase: AURDEDRAFT_89096.
5. 3-Oxopropanoate <=> Acetyl-CoA. 3-Oxopropanoate + CoA + NAD+ <=> Acetyl-CoA + CO2 + NADH + H+ (R00705, EC 1.2.1.18, 1.2.1.27). Catalysed by malonate-semialdehyde dehydrogenase (acetylating) / methylmalonate-semialdehyde dehydrogenase: AURDEDRAFT_109911. Alternatively: 3-Oxopropanoate + CoA + NADP+ <=> Acetyl-CoA + CO2 + NADPH + H+ (R00706, EC 1.2.1.18). Catalysed by malonate-semialdehyde dehydrogenase (acetylating) / methylmalonate-semialdehyde dehydrogenase: AURDEDRAFT_109911.

[Threonine biosynthesis, aspartate => homoserine => threonine (module M00018, complete in this genome)]
1. L-Aspartate <=> 4-Phospho-L-aspartate. ATP + L-Aspartate <=> ADP + 4-Phospho-L-aspartate (R00480, EC 2.7.2.4). Catalysed by aspartate kinase: AURDEDRAFT_114713.
2. 4-Phospho-L-aspartate <=> L-Aspartate 4-semialdehyde. L-Aspartate 4-semialdehyde + Orthophosphate + NADP+ <=> 4-Phospho-L-aspartate + NADPH + H+ (R02291, EC 1.2.1.11). Catalysed by aspartate-semialdehyde dehydrogenase: AURDEDRAFT_111139.
3. L-Aspartate 4-semialdehyde <=> L-Homoserine. L-Homoserine + NAD+ <=> L-Aspartate 4-semialdehyde + NADH + H+ (R01773, EC 1.1.1.3). Catalysed by homoserine dehydrogenase: AURDEDRAFT_115989. Alternatively: L-Homoserine + NADP+ <=> L-Aspartate 4-semialdehyde + NADPH + H+ (R01775, EC 1.1.1.3). Catalysed by homoserine dehydrogenase: AURDEDRAFT_115989.
4. L-Homoserine <=> O-Phospho-L-homoserine. ATP + L-Homoserine <=> ADP + O-Phospho-L-homoserine (R01771, EC 2.7.1.39). Catalysed by homoserine kinase: AURDEDRAFT_179092.
5. O-Phospho-L-homoserine <=> L-Threonine. O-Phospho-L-homoserine + H2O <=> L-Threonine + Orthophosphate (R01466, EC 4.2.3.1). Catalysed by threonine synthase: AURDEDRAFT_181431.

[Guanine ribonucleotide biosynthesis, IMP => GDP,GTP (module M00050, complete in this genome)]
1. IMP <=> Xanthosine 5'-phosphate. IMP + NAD+ + H2O <=> Xanthosine 5'-phosphate + NADH + H+ (R01130, EC 1.1.1.205). Catalysed by IMP dehydrogenase: AURDEDRAFT_109526.
2. Xanthosine 5'-phosphate <=> GMP. ATP + Xanthosine 5'-phosphate + Ammonia <=> AMP + Diphosphate + GMP (R01230, EC 6.3.5.2). Catalysed by GMP synthase (glutamine-hydrolysing): AURDEDRAFT_110735. Alternatively: ATP + Xanthosine 5'-phosphate + L-Glutamine + H2O <=> AMP + Diphosphate + GMP + L-Glutamate (R01231, EC 6.3.5.2). Catalysed by GMP synthase (glutamine-hydrolysing): AURDEDRAFT_110735.
3. GMP <=> GDP. ATP + GMP <=> ADP + GDP (R00332, EC 2.7.4.8). Catalysed by guanylate kinase: AURDEDRAFT_112519, AURDEDRAFT_162902.
4. GDP <=> GTP. ATP + GDP <=> ADP + GTP (R00330, EC 2.7.4.6). Catalysed by nucleoside-diphosphate kinase: AURDEDRAFT_111496.

[Pyrimidine ribonucleotide biosynthesis, UMP => UDP/UTP,CDP/CTP (module M00052, complete in this genome)]
1. UMP <=> UDP. ATP + UMP <=> ADP + UDP (R00158, EC 2.7.4.14). Catalysed by UMP-CMP kinase: AURDEDRAFT_111040.
2. UDP <=> UTP. ATP + UDP <=> ADP + UTP (R00156, EC 2.7.4.6). Catalysed by nucleoside-diphosphate kinase: AURDEDRAFT_111496.
3. UTP <=> CTP. ATP + UTP + Ammonia <=> ADP + Orthophosphate + CTP (R00571, EC 6.3.4.2). Catalysed by CTP synthase: AURDEDRAFT_114732. Alternatively: ATP + UTP + L-Glutamine + H2O <=> ADP + Orthophosphate + CTP + L-Glutamate (R00573, EC 6.3.4.2). Catalysed by CTP synthase: AURDEDRAFT_114732.
4. CTP <=> CDP. ATP + CDP <=> ADP + CTP (R00570, EC 2.7.4.6). Catalysed by nucleoside-diphosphate kinase: AURDEDRAFT_111496.

[C1-unit interconversion, eukaryotes (module M00141, complete in this genome)]
1. Tetrahydrofolate <=> 5,10-Methylenetetrahydrofolate. 5,10-Methylenetetrahydrofolate + Glycine + H2O <=> Tetrahydrofolate + L-Serine (R00945, EC 2.1.2.1). Catalysed by glycine hydroxymethyltransferase: AURDEDRAFT_107338.
2. 5,10-Methylenetetrahydrofolate <=> 5,10-Methenyltetrahydrofolate. 5,10-Methylenetetrahydrofolate + NADP+ <=> 5,10-Methenyltetrahydrofolate + NADPH (R01220, EC 1.5.1.5). Catalysed by methylenetetrahydrofolate dehydrogenase (NADP+) / methenyltetrahydrofolate cyclohydrolase / formyltetrahydrofolate synthetase: AURDEDRAFT_114390. Alternatively: 5,10-Methylenetetrahydrofolate + NAD+ <=> 5,10-Methenyltetrahydrofolate + NADH (R01218, EC 1.5.1.15). Catalysed by methylenetetrahydrofolate dehydrogenase (NAD+): AURDEDRAFT_112956.
3. 5,10-Methenyltetrahydrofolate <=> 10-Formyltetrahydrofolate. 5,10-Methenyltetrahydrofolate + H2O <=> 10-Formyltetrahydrofolate + H+ (R01655, EC 3.5.4.9). Catalysed by methylenetetrahydrofolate dehydrogenase (NADP+) / methenyltetrahydrofolate cyclohydrolase / formyltetrahydrofolate synthetase: AURDEDRAFT_114390.
4. 10-Formyltetrahydrofolate <=> Tetrahydrofolate. Tetrahydrofolate + Formate + ATP <=> ADP + Orthophosphate + 10-Formyltetrahydrofolate (R00943, EC 6.3.4.3). Catalysed by methylenetetrahydrofolate dehydrogenase (NADP+) / methenyltetrahydrofolate cyclohydrolase / formyltetrahydrofolate synthetase: AURDEDRAFT_114390.

[Pentose phosphate pathway, oxidative phase, glucose-6P => ribulose-5P (module M00006, complete in this genome)]
1. beta-D-Glucose 6-phosphate <=> D-Glucono-1,5-lactone 6-phosphate. beta-D-Glucose 6-phosphate + NADP+ <=> D-Glucono-1,5-lactone 6-phosphate + NADPH + H+ (R02736, EC 1.1.1.363, 1.1.1.49). Catalysed by glucose-6-phosphate 1-dehydrogenase: AURDEDRAFT_110495. Alternatively: beta-D-Glucose 6-phosphate + NAD+ <=> D-Glucono-1,5-lactone 6-phosphate + NADH + H+ (R10907, EC 1.1.1.363). Catalysed by glucose-6-phosphate 1-dehydrogenase: AURDEDRAFT_110495.
2. D-Glucono-1,5-lactone 6-phosphate <=> 6-Phospho-D-gluconate. D-Glucono-1,5-lactone 6-phosphate + H2O <=> 6-Phospho-D-gluconate (R02035, EC 3.1.1.31). Catalysed by 6-phosphogluconolactonase: AURDEDRAFT_50056.
3. 6-Phospho-D-gluconate <=> D-Ribulose 5-phosphate. 6-Phospho-D-gluconate + NADP+ <=> D-Ribulose 5-phosphate + CO2 + NADPH + H+ (R01528, EC 1.1.1.44). Catalysed by 6-phosphogluconate dehydrogenase: AURDEDRAFT_111632. Alternatively: 6-Phospho-D-gluconate + NAD+ <=> D-Ribulose 5-phosphate + CO2 + NADH + H+ (R10221, EC 1.1.1.343). Catalysed by 6-phosphogluconate dehydrogenase: AURDEDRAFT_111632.

[Coenzyme A biosynthesis, pantothenate => CoA (module M00120, complete in this genome)]
1. Pantothenate <=> D-4'-Phosphopantothenate. ATP + Pantothenate <=> ADP + D-4'-Phosphopantothenate (R03018, EC 2.7.1.33). Catalysed by type II pantothenate kinase: AURDEDRAFT_111633.
2. D-4'-Phosphopantothenate <=> (R)-4'-Phosphopantothenoyl-L-cysteine. ATP + D-4'-Phosphopantothenate + L-Cysteine <=> AMP + Diphosphate + (R)-4'-Phosphopantothenoyl-L-cysteine (R04230, EC 6.3.2.51). Catalysed by phosphopantothenate---cysteine ligase (ATP): AURDEDRAFT_116159.
3. (R)-4'-Phosphopantothenoyl-L-cysteine <=> Pantetheine 4'-phosphate. (R)-4'-Phosphopantothenoyl-L-cysteine <=> Pantetheine 4'-phosphate + CO2 (R03269, EC 4.1.1.36). Catalysed by phosphopantothenoylcysteine decarboxylase: AURDEDRAFT_93670.
4. Pantetheine 4'-phosphate <=> Dephospho-CoA. ATP + Pantetheine 4'-phosphate <=> Diphosphate + Dephospho-CoA (R03035, EC 2.7.7.3). Catalysed by pantetheine-phosphate adenylyltransferase: AURDEDRAFT_88356.
5. Dephospho-CoA <=> CoA. ATP + Dephospho-CoA <=> ADP + CoA (R00130, EC 2.7.1.24). Catalysed by dephospho-CoA kinase: AURDEDRAFT_97448.

[Biotin biosynthesis, pimeloyl-ACP/CoA => biotin (module M00123, complete in this genome)]
1. Pimeloyl-[acyl-carrier protein] <=> 8-Amino-7-oxononanoate. Pimeloyl-[acyl-carrier protein] + L-Alanine <=> 8-Amino-7-oxononanoate + Acyl-carrier protein + CO2 (R10124, EC 2.3.1.47). Catalysed by 8-amino-7-oxononanoate synthase: AURDEDRAFT_101816.
2. New starting compound: Pimeloyl-CoA <=> 8-Amino-7-oxononanoate. Pimeloyl-CoA + L-Alanine <=> 8-Amino-7-oxononanoate + CoA + CO2 (R03210, EC 2.3.1.47). Catalysed by 8-amino-7-oxononanoate synthase: AURDEDRAFT_101816.
3. 8-Amino-7-oxononanoate <=> 7,8-Diaminononanoate. S-Adenosyl-L-methionine + 8-Amino-7-oxononanoate <=> S-Adenosyl-4-methylthio-2-oxobutanoate + 7,8-Diaminononanoate (R03231, EC 2.6.1.62). Catalysed by bifunctional dethiobiotin synthetase / spermidine---8-amino-7-oxononanoate transaminase: AURDEDRAFT_100686.
4. 7,8-Diaminononanoate <=> Dethiobiotin. ATP + 7,8-Diaminononanoate + CO2 <=> ADP + Orthophosphate + Dethiobiotin (R03182, EC 6.3.3.3). Catalysed by bifunctional dethiobiotin synthetase / spermidine---8-amino-7-oxononanoate transaminase: AURDEDRAFT_100686.
5. Dethiobiotin <=> Biotin. Dethiobiotin + Sulfur donor + 2 S-Adenosyl-L-methionine + 2 e- + 2 H+ <=> Biotin + 2 L-Methionine + 2 5'-Deoxyadenosine (R01078, EC 2.8.1.6). Catalysed by biotin synthase: AURDEDRAFT_94337.

[Sphingosine biosynthesis (module M00099, complete in this genome)]
1. Palmitoyl-CoA <=> 3-Dehydrosphinganine. Palmitoyl-CoA + L-Serine <=> 3-Dehydrosphinganine + CoA + CO2 (R01281, EC 2.3.1.50). Catalysed by serine palmitoyltransferase: AURDEDRAFT_111406, AURDEDRAFT_111536.
2. 3-Dehydrosphinganine <=> Sphinganine. Sphinganine + NADP+ <=> 3-Dehydrosphinganine + NADPH + H+ (R02978, EC 1.1.1.102). Catalysed by 3-dehydrosphinganine reductase: AURDEDRAFT_115699, AURDEDRAFT_138268.
3. Sphinganine <=> Dihydroceramide. Acyl-CoA + Sphinganine <=> CoA + Dihydroceramide (R06517, EC 2.3.1.297). Catalysed by very-long-chain ceramide synthase: AURDEDRAFT_110422, AURDEDRAFT_110423, AURDEDRAFT_60887.
4. Dihydroceramide <=> N-Acylsphingosine. Dihydroceramide + 2 Ferrocytochrome b5 + Oxygen + 2 H+ <=> N-Acylsphingosine + 2 Ferricytochrome b5 + 2 H2O (R06519, EC 1.14.19.17). Catalysed by sphingolipid 4-desaturase/C4-monooxygenase: AURDEDRAFT_116234.
5. N-Acylsphingosine <=> Sphingosine. N-Acylsphingosine + H2O <=> Fatty acid + Sphingosine (R01494, EC 3.5.1.23). Catalysed by neutral ceramidase: AURDEDRAFT_116358.

[N-glycan precursor trimming (module M00073, complete in this genome)]
1. (Glc)3 (GlcNAc)2 (Man)9 (Asn)1 <=> (Glc)2 (GlcNAc)2 (Man)9 (Asn)1. H2O + G00009 <=> beta-D-Glucose + G00171 (R05979, EC 3.2.1.106). Catalysed by mannosyl-oligosaccharide glucosidase: AURDEDRAFT_142326.
2. (Glc)2 (GlcNAc)2 (Man)9 (Asn)1 <=> (Glc)1 (GlcNAc)2 (Man)9 (Asn)1. H2O + G00171 <=> D-Glucose + G00010 (R05980, EC 3.2.1.207). Catalysed by mannosyl-oligosaccharide alpha-1,3-glucosidase: AURDEDRAFT_184146.
3. (Glc)1 (GlcNAc)2 (Man)9 (Asn)1 <=> (GlcNAc)2 (Man)9 (Asn)1. H2O + G00010 <=> D-Glucose + G00011 (R05981, EC 3.2.1.207). Catalysed by mannosyl-oligosaccharide alpha-1,3-glucosidase: AURDEDRAFT_184146.
4. (GlcNAc)2 (Man)9 (Asn)1 <=> (GlcNAc)2 (Man)8 (Asn)1. H2O + G00011 <=> D-Mannose + G10694 (R06722, EC 3.2.1.209). Catalysed by endoplasmic reticulum Man9GlcNAc2 1,2-alpha-mannosidase: AURDEDRAFT_110124, AURDEDRAFT_112600.
5. (GlcNAc)2 (Man)8 (Asn)1 <=> (GlcNAc)2 (Man)5 (Asn)1. G10694 + 3 H2O <=> G00012 + 3 D-Mannose (R12479, EC 3.2.1.113). Catalysed by mannosyl-oligosaccharide alpha-1,2-mannosidase: AURDEDRAFT_111854, AURDEDRAFT_111855, AURDEDRAFT_114089, AURDEDRAFT_159654, AURDEDRAFT_64324, AURDEDRAFT_83577, AURDEDRAFT_83588.

[GABA (gamma-Aminobutyrate) shunt (module M00027, complete in this genome)]
1. L-Glutamate <=> 4-Aminobutanoate. L-Glutamate <=> 4-Aminobutanoate + CO2 (R00261, EC 4.1.1.15). Catalysed by glutamate decarboxylase: AURDEDRAFT_117124.
2. 4-Aminobutanoate <=> Succinate semialdehyde. 4-Aminobutanoate + 2-Oxoglutarate <=> Succinate semialdehyde + L-Glutamate (R01648, EC 2.6.1.19). Catalysed by 4-aminobutyrate aminotransferase: AURDEDRAFT_111128.
3. Succinate semialdehyde <=> Succinate. Succinate semialdehyde + NAD+ + H2O <=> Succinate + NADH + H+ (R00713, EC 1.2.1.16). Catalysed by succinate-semialdehyde dehydrogenase / glutarate-semialdehyde dehydrogenase: AURDEDRAFT_110448. Alternatively: Succinate semialdehyde + NADP+ + H2O <=> Succinate + NADPH + H+ (R00714, EC 1.2.1.16, 1.2.1.79). Catalysed by succinate-semialdehyde dehydrogenase / glutarate-semialdehyde dehydrogenase: AURDEDRAFT_110448.

[Adenine ribonucleotide biosynthesis, IMP => ADP,ATP (module M00049, complete in this genome)]
1. IMP <=> N6-(1,2-Dicarboxyethyl)-AMP. GTP + IMP + L-Aspartate <=> GDP + Orthophosphate + N6-(1,2-Dicarboxyethyl)-AMP (R01135, EC 6.3.4.4). Catalysed by adenylosuccinate synthase: AURDEDRAFT_110964.
2. N6-(1,2-Dicarboxyethyl)-AMP <=> AMP. N6-(1,2-Dicarboxyethyl)-AMP <=> Fumarate + AMP (R01083, EC 4.3.2.2). Catalysed by adenylosuccinate lyase: AURDEDRAFT_111970.
3. AMP => ADP. ATP + AMP <=> 2 ADP (R00127, EC 2.7.4.3). Catalysed by adenylate kinase: AURDEDRAFT_113832; adenylate kinase: AURDEDRAFT_91970. Alternatively: Nucleoside triphosphate + AMP <=> NDP + ADP (R00333, EC 2.7.4.10). Catalysed by nucleoside-triphosphate--adenylate kinase: AURDEDRAFT_110842.
4. ADP <=> ATP. ATP + NDP <=> ADP + Nucleoside triphosphate (R00331, EC 2.7.4.6). Catalysed by nucleoside-diphosphate kinase: AURDEDRAFT_111496.

[Assimilatory sulfate reduction, sulfate => H2S (module M00176, complete in this genome)]
1. Sulfate <=> Adenylyl sulfate. ATP + Sulfate <=> Diphosphate + Adenylyl sulfate (R00529, EC 2.7.7.4). Catalysed by sulfate adenylyltransferase: AURDEDRAFT_111222.
2. Adenylyl sulfate <=> 3'-Phosphoadenylyl sulfate. ATP + Adenylyl sulfate <=> ADP + 3'-Phosphoadenylyl sulfate (R00509, EC 2.7.1.25). Catalysed by adenylylsulfate kinase: AURDEDRAFT_116651, AURDEDRAFT_117354.
3. 3'-Phosphoadenylyl sulfate <=> Sulfite. Thioredoxin + 3'-Phosphoadenylyl sulfate <=> Thioredoxin disulfide + Sulfite + Adenosine 3',5'-bisphosphate (R02021, EC 1.8.4.8). Catalysed by phosphoadenosine phosphosulfate reductase: AURDEDRAFT_141678.
4. Sulfite <=> Hydrogen sulfide. Hydrogen sulfide + 3 NADP+ + 3 H2O <=> Sulfite + 3 NADPH + 3 H+ (R00858, EC 1.8.1.2). Catalysed by sulfite reductase (NADPH) flavoprotein alpha-component: AURDEDRAFT_80425; sulfite reductase (NADPH) hemoprotein beta-component: AURDEDRAFT_113263.

[Glycine cleavage system (module M00621, complete in this genome)]
1. Glycine + Lipoylprotein <=> [Protein]-S8-aminomethyldihydrolipoyllysine + CO2 (R03425, EC 1.4.4.2). Catalysed by glycine cleavage system P protein (glycine dehydrogenase): AURDEDRAFT_111483.
2. [Protein]-S8-aminomethyldihydrolipoyllysine + Tetrahydrofolate <=> Dihydrolipoylprotein + 5,10-Methylenetetrahydrofolate + Ammonia (R04125, EC 2.1.2.10). Catalysed by glycine cleavage system T protein (aminomethyltransferase): AURDEDRAFT_89993.
3. Dihydrolipoylprotein <=> Lipoylprotein. Dihydrolipoylprotein + NAD+ <=> Lipoylprotein + NADH + H+ (R03815, EC 1.8.1.4). Catalysed by dihydrolipoyl dehydrogenase: AURDEDRAFT_109677.
4. From the substrate of step 2: Glycine + Tetrahydrofolate <=> Ammonia + 5,10-Methylenetetrahydrofolate. Glycine + Tetrahydrofolate + NAD+ <=> 5,10-Methylenetetrahydrofolate + Ammonia + CO2 + NADH + H+ (R01221, EC 1.4.1.27). Catalysed by glycine cleavage system P protein (glycine dehydrogenase): AURDEDRAFT_111483; dihydrolipoyl dehydrogenase: AURDEDRAFT_109677; glycine cleavage system T protein (aminomethyltransferase): AURDEDRAFT_89993; glycine cleavage system H protein: AURDEDRAFT_141107.

[Galactose degradation, Leloir pathway, galactose => alpha-D-glucose-1P (module M00632, complete in this genome)]
1. D-Galactose <=> alpha-D-Galactose (R10619, EC 5.1.3.3). Catalysed by aldose 1-epimerase: AURDEDRAFT_112434, AURDEDRAFT_140550, AURDEDRAFT_154403.
2. alpha-D-Galactose <=> alpha-D-Galactose 1-phosphate. ATP + alpha-D-Galactose <=> ADP + alpha-D-Galactose 1-phosphate (R01092, EC 2.7.1.6). Catalysed by galactokinase: AURDEDRAFT_161118.
3. alpha-D-Galactose 1-phosphate + UDP-glucose <=> UDP-alpha-D-galactose + D-Glucose 1-phosphate. UDP-glucose + alpha-D-Galactose 1-phosphate <=> D-Glucose 1-phosphate + UDP-alpha-D-galactose (R00955, EC 2.7.7.12). Catalysed by UDPglucose--hexose-1-phosphate uridylyltransferase: AURDEDRAFT_114409.
4. UDP-alpha-D-galactose <=> UDP-glucose. UDP-glucose <=> UDP-alpha-D-galactose (R00291, EC 5.1.3.2). Catalysed by UDP-glucose 4-epimerase: AURDEDRAFT_110031.

[Leucine biosynthesis, 2-oxoisovalerate => 2-oxoisocaproate (module M00432, complete in this genome)]
1. 3-Methyl-2-oxobutanoic acid + Acetyl-CoA <=> alpha-Isopropylmalate. alpha-Isopropylmalate + CoA <=> Acetyl-CoA + 3-Methyl-2-oxobutanoic acid + H2O (R01213, EC 2.3.3.13). Catalysed by 2-isopropylmalate synthase: AURDEDRAFT_110916.
2. alpha-Isopropylmalate => (2R,3S)-3-Isopropylmalate. alpha-Isopropylmalate <=> 2-Isopropylmaleate + H2O (R03968, EC 4.2.1.33). Catalysed by 3-isopropylmalate dehydratase: AURDEDRAFT_110518, AURDEDRAFT_183015. Then: (2R,3S)-3-Isopropylmalate <=> 2-Isopropylmaleate + H2O (R04001, EC 4.2.1.33). Catalysed by 3-isopropylmalate dehydratase: AURDEDRAFT_110518, AURDEDRAFT_183015.
3. (2R,3S)-3-Isopropylmalate <=> 4-Methyl-2-oxopentanoate. (2R,3S)-3-Isopropylmalate + NAD+ <=> (2S)-2-Isopropyl-3-oxosuccinate + NADH + H+ (R04426, EC 1.1.1.85). Catalysed by 3-isopropylmalate dehydrogenase: AURDEDRAFT_110642. Then: 4-Methyl-2-oxopentanoate + CO2 <=> (2S)-2-Isopropyl-3-oxosuccinate (R01652). Non-enzymatic.

[Fatty acid biosynthesis, initiation (module M00082, complete in this genome)]
1. Acetyl-CoA <=> Malonyl-CoA. ATP + Acetyl-CoA + HCO3- <=> ADP + Orthophosphate + Malonyl-CoA (R00742, EC 6.4.1.2). Catalysed by acetyl-CoA carboxylase / biotin carboxylase 1: AURDEDRAFT_117527.
2. Malonyl-CoA <=> Malonyl-[acyl-carrier protein]. Malonyl-CoA + Acyl-carrier protein <=> CoA + Malonyl-[acyl-carrier protein] (R01626, EC 2.3.1.86). Catalysed by fatty acid synthase subunit beta, fungi type: AURDEDRAFT_112733.
3. From the substrate of step 1: Acetyl-CoA <=> Acetyl-[acyl-carrier protein]. Acetyl-CoA + Acyl-carrier protein <=> CoA + Acetyl-[acyl-carrier protein] (R01624, EC 2.3.1.86). Catalysed by fatty acid synthase subunit beta, fungi type: AURDEDRAFT_112733.
4. Acetyl-[acyl-carrier protein] + Malonyl-[acyl-carrier protein] <=> Acetoacetyl-[acp]. Reaction R04355 (AURDEDRAFT_112733), as in step 1 of module M00083.

[UDP-GlcNAc biosynthesis, eukaryotes, Fru-6P => UDP-GlcNAc (module M00892, complete in this genome)]
1. D-Fructose 6-phosphate <=> D-Glucosamine 6-phosphate. L-Glutamine + D-Fructose 6-phosphate <=> L-Glutamate + D-Glucosamine 6-phosphate (R00768, EC 2.6.1.16). Catalysed by glutamine---fructose-6-phosphate transaminase (isomerizing): AURDEDRAFT_112364, AURDEDRAFT_137307.
2. D-Glucosamine 6-phosphate <=> N-Acetyl-D-glucosamine 6-phosphate. Acetyl-CoA + D-Glucosamine 6-phosphate <=> CoA + N-Acetyl-D-glucosamine 6-phosphate (R02058, EC 2.3.1.4). Catalysed by glucosamine-phosphate N-acetyltransferase: AURDEDRAFT_103672, AURDEDRAFT_103674, AURDEDRAFT_114095, AURDEDRAFT_114120, AURDEDRAFT_165407.
3. N-Acetyl-D-glucosamine 6-phosphate <=> N-Acetyl-alpha-D-glucosamine 1-phosphate (R08193, EC 5.4.2.3). Catalysed by phosphoacetylglucosamine mutase: AURDEDRAFT_109746.
4. N-Acetyl-alpha-D-glucosamine 1-phosphate <=> UDP-N-acetyl-alpha-D-glucosamine. UTP + N-Acetyl-alpha-D-glucosamine 1-phosphate <=> Diphosphate + UDP-N-acetyl-alpha-D-glucosamine (R00416, EC 2.7.7.23). Catalysed by UDP-N-acetylglucosamine/UDP-N-acetylgalactosamine diphosphorylase: AURDEDRAFT_79457.

[Tyrosine biosynthesis, chorismate => HPP => tyrosine (module M00025, complete in this genome)]
1. Chorismate <=> Prephenate (R01715, EC 5.4.99.5). Catalysed by chorismate mutase: AURDEDRAFT_112011.
2. Prephenate <=> 3-(4-Hydroxyphenyl)pyruvate. Prephenate + NADP+ <=> 3-(4-Hydroxyphenyl)pyruvate + CO2 + NADPH + H+ (R01730, EC 1.3.1.13). Catalysed by prephenate dehydrogenase (NADP+): AURDEDRAFT_116964.
3. 3-(4-Hydroxyphenyl)pyruvate <=> L-Tyrosine. L-Tyrosine + 2-Oxoglutarate <=> 3-(4-Hydroxyphenyl)pyruvate + L-Glutamate (R00734, EC 2.6.1.1, 2.6.1.5, 2.6.1.57, 2.6.1.9). Catalysed by histidinol-phosphate aminotransferase: AURDEDRAFT_92770; aromatic amino acid aminotransferase I / 2-aminoadipate transaminase: AURDEDRAFT_114554, AURDEDRAFT_116968, AURDEDRAFT_130695, AURDEDRAFT_147363, AURDEDRAFT_54486, AURDEDRAFT_75410, AURDEDRAFT_93142; aspartate aminotransferase, cytoplasmic: AURDEDRAFT_180660; aspartate aminotransferase, mitochondrial: AURDEDRAFT_111475.

[C10-C20 isoprenoid biosynthesis, non-plant eukaryotes (module M00367, complete in this genome)]
1. Dimethylallyl diphosphate + Isopentenyl diphosphate <=> Geranyl diphosphate. Dimethylallyl diphosphate + Isopentenyl diphosphate <=> Diphosphate + Geranyl diphosphate (R01658, EC 2.5.1.1). Catalysed by farnesyl diphosphate synthase: AURDEDRAFT_112706, AURDEDRAFT_179538; geranylgeranyl diphosphate synthase, type III: AURDEDRAFT_112773.
2. Geranyl diphosphate + Isopentenyl diphosphate <=> trans,trans-Farnesyl diphosphate. Geranyl diphosphate + Isopentenyl diphosphate <=> Diphosphate + trans,trans-Farnesyl diphosphate (R02003, EC 2.5.1.10). Catalysed by farnesyl diphosphate synthase: AURDEDRAFT_112706, AURDEDRAFT_179538; geranylgeranyl diphosphate synthase, type III: AURDEDRAFT_112773.
3. trans,trans-Farnesyl diphosphate + Isopentenyl diphosphate <=> Geranylgeranyl diphosphate. trans,trans-Farnesyl diphosphate + Isopentenyl diphosphate <=> Diphosphate + Geranylgeranyl diphosphate (R02061, EC 2.5.1.29). Catalysed by geranylgeranyl diphosphate synthase, type III: AURDEDRAFT_112773.

[Acylglycerol degradation (module M00098, complete in this genome)]
1. Triacylglycerol <=> 1,2-Diacyl-sn-glycerol. Triacylglycerol + H2O <=> 1,2-Diacyl-sn-glycerol + Fatty acid (R02250, EC 3.1.1.3). Catalysed by triacylglycerol lipase: AURDEDRAFT_150104, AURDEDRAFT_87740; lipase ATG15: AURDEDRAFT_101360, AURDEDRAFT_60466.
2. 1,2-Diacyl-sn-glycerol <=> 1-Acylglycerol. 1,2-Diacyl-sn-glycerol + H2O <=> 1-Acylglycerol + Fatty acid (R02687, EC 3.1.1.3). Catalysed by triacylglycerol lipase: AURDEDRAFT_150104, AURDEDRAFT_87740; lipase ATG15: AURDEDRAFT_101360, AURDEDRAFT_60466.
3. 1-Acylglycerol <=> Glycerol. 1-Acylglycerol + H2O <=> Glycerol + Fatty acid (R01351, EC 3.1.1.23). Catalysed by acylglycerol lipase: AURDEDRAFT_113547.

[UDP-Glc biosynthesis, Glc => UDP-Glc (module M00549, complete in this genome)]
1. alpha-D-Glucose <=> alpha-D-Glucose 6-phosphate. Reaction R01786 (AURDEDRAFT_110610, AURDEDRAFT_90981), as in step 1 of module M00001.
2. alpha-D-Glucose 6-phosphate <=> D-Glucose 1-phosphate. D-Glucose 1-phosphate <=> alpha-D-Glucose 6-phosphate (R00959, EC 5.4.2.2). Catalysed by phosphoglucomutase: AURDEDRAFT_105903.
3. D-Glucose 1-phosphate <=> UDP-glucose. UTP + D-Glucose 1-phosphate <=> Diphosphate + UDP-glucose (R00289, EC 2.7.7.9). Catalysed by UTP--glucose-1-phosphate uridylyltransferase: AURDEDRAFT_116771, AURDEDRAFT_131801.

[Pectin degradation (module M00081, complete in this genome)]
1. Pectin <=> Pectate. Pectin + n H2O <=> n Methanol + Pectate (R02362, EC 3.1.1.11). Catalysed by pectinesterase: AURDEDRAFT_112000, AURDEDRAFT_135166.
2. Pectate <=> Digalacturonate. Pectate + H2O <=> Digalacturonate + Pectate (R02360, EC 3.2.1.15). Catalysed by polygalacturonase: AURDEDRAFT_132904, AURDEDRAFT_199571.
3. Digalacturonate <=> D-Galacturonate. Digalacturonate + H2O <=> 2 D-Galacturonate (R07413, EC 3.2.1.67). Catalysed by galacturan 1,4-alpha-galacturonidase: AURDEDRAFT_137162, AURDEDRAFT_137997, AURDEDRAFT_146384, AURDEDRAFT_199569, AURDEDRAFT_67118.

[Phosphatidylcholine (PC) biosynthesis, PE => PC (module M00091, complete in this genome)]
1. Phosphatidylethanolamine <=> Phosphatidyl-N-methylethanolamine. S-Adenosyl-L-methionine + Phosphatidylethanolamine <=> S-Adenosyl-L-homocysteine + Phosphatidyl-N-methylethanolamine (R02056, EC 2.1.1.17). Catalysed by phosphatidylethanolamine/phosphatidyl-N-methylethanolamine N-methyltransferase: AURDEDRAFT_114855; phosphatidylethanolamine N-methyltransferase: AURDEDRAFT_66287.
2. Phosphatidyl-N-methylethanolamine <=> Phosphatidyl-N-dimethylethanolamine. S-Adenosyl-L-methionine + Phosphatidyl-N-methylethanolamine <=> S-Adenosyl-L-homocysteine + Phosphatidyl-N-dimethylethanolamine (R03424, EC 2.1.1.71). Catalysed by phosphatidylethanolamine/phosphatidyl-N-methylethanolamine N-methyltransferase: AURDEDRAFT_114855.
3. Phosphatidyl-N-dimethylethanolamine <=> Phosphatidylcholine. S-Adenosyl-L-methionine + Phosphatidyl-N-dimethylethanolamine <=> S-Adenosyl-L-homocysteine + Phosphatidylcholine (R01320, EC 2.1.1.71). Catalysed by phosphatidylethanolamine/phosphatidyl-N-methylethanolamine N-methyltransferase: AURDEDRAFT_114855.

[Phosphatidylethanolamine (PE) biosynthesis, PA => PS => PE (module M00093, complete in this genome)]
1. Phosphatidate <=> CDP-diacylglycerol. CTP + Phosphatidate <=> Diphosphate + CDP-diacylglycerol (R01799, EC 2.7.7.41). Catalysed by phosphatidate cytidylyltransferase: AURDEDRAFT_111348.
2. CDP-diacylglycerol <=> Phosphatidylserine. CDP-diacylglycerol + L-Serine <=> CMP + Phosphatidylserine (R01800, EC 2.7.8.8). Catalysed by CDP-diacylglycerol---serine O-phosphatidyltransferase: AURDEDRAFT_81053.
3. Phosphatidylserine <=> Phosphatidylethanolamine. Phosphatidylserine <=> Phosphatidylethanolamine + CO2 (R02055, EC 4.1.1.65). Catalysed by phosphatidylserine decarboxylase: AURDEDRAFT_113883, AURDEDRAFT_187226, AURDEDRAFT_86696, AURDEDRAFT_88100, AURDEDRAFT_93603.

[Arginine biosynthesis, ornithine => arginine (module M00844, complete in this genome)]
1. Carbamoyl phosphate + L-Ornithine <=> L-Citrulline. Carbamoyl phosphate + L-Ornithine <=> Orthophosphate + L-Citrulline (R01398, EC 2.1.3.3). Catalysed by ornithine carbamoyltransferase: AURDEDRAFT_55031.
